A KEGG organism pathway
Organism: Streptococcus gallolyticus subsp. gallolyticus ATCC 43143 (Prokaryotes > Bacteria > Bacilli > Streptococcus)
Genes are placed on KEGG's reference pathway by orthology. The organism may not use every step.

[Reaction sequence 1 (genes listed for only part of it)]
1. Pyruvate => (R)-2-Methylmalate. Reaction R07399. No gene is listed for this step.
2. (R)-2-Methylmalate <=> 2-Methylmaleate. (R)-2-Methylmalate <=> 2-Methylmaleate + H2O (R03896, EC 4.2.1.35). Catalysed by 3-isopropylmalate/(R)-2-methylmalate dehydratase large subunit: leuC (SGGB_0744); 3-isopropylmalate/(R)-2-methylmalate dehydratase small subunit: leuD (SGGB_0745).
3. 2-Methylmaleate <=> D-erythro-3-Methylmalate. 2-Methylmaleate + H2O <=> D-erythro-3-Methylmalate (R03898, EC 4.2.1.35). Catalysed by 3-isopropylmalate/(R)-2-methylmalate dehydratase large subunit: leuC; 3-isopropylmalate/(R)-2-methylmalate dehydratase small subunit: leuD.
4. D-erythro-3-Methylmalate <=> 2-Oxobutanoate. 2-Oxobutanoate + CO2 + NADH + H+ <=> D-erythro-3-Methylmalate + NAD+ (R00994, EC 1.1.1.85). Catalysed by 3-isopropylmalate dehydrogenase: leuB (SGGB_0742).

[Further reactions]
* Pyruvate => (S)-2-Acetolactate. (S)-2-Acetolactate + CO2 <=> 2 Pyruvate (R00226, EC 2.2.1.6). Catalysed by acetolactate synthase I/II/III large subunit: ilvB (SGGB_0333), alsS (SGGB_0825); acetolactate synthase I/III small subunit: ilvH (SGGB_0334).
* (S)-2-Acetolactate => (R)-Acetoin. (S)-2-Acetolactate <=> (R)-Acetoin + CO2 (R02948, EC 4.1.1.5). Catalysed by acetolactate decarboxylase: alsD (SGGB_0826).

[Compounds on the reference map, across all species]
Pyruvate; Acetyl-CoA; L-Glutamate; 2-Oxoglutarate; Acetate; Glyoxylate; Propanoyl-CoA; 2-Oxobutanoate; cis-Aconitate; Itaconate; Itaconyl-CoA; 4-Methylene-L-glutamate; (R)-Acetoin; (3S)-Citramalyl-CoA; 4-Methylene-L-glutamine; Mesaconate; 2-Methylmaleate; trans-Aconitate; (R)-2-Methylmalate; (S)-2-Methylmalate; 2-Hydroxyglutarate; Propanoyl phosphate; L-threo-3-Methylaspartate; (S)-2-Acetolactate; L-erythro-3-Methylmalyl-CoA; 2-Methylfumaryl-CoA; L-threo-3-Methylmalate; Methyloxaloacetate; D-threo-3-Methylmalate; D-erythro-3-Methylmalate; Parapyruvate; 4-Hydroxy-4-methylglutamate; 4-Methylene-2-oxoglutarate; 4-Methyl-L-glutamate; 2-Hydroxyparaconate

This pathway is C5-Branched dibasic acid metabolism - Streptococcus gallolyticus subsp. gallolyticus ATCC 43143.
KEGG pathway sgt00660
Class: Metabolism > Carbohydrate metabolism

[Related pathways]
* Glycolysis / Gluconeogenesis; Citrate cycle (TCA cycle); Alanine, aspartate and glutamate metabolism; Valine, leucine and isoleucine biosynthesis; Pyruvate metabolism; Propanoate metabolism; Nicotinate and nicotinamide metabolism
